6-hydroxymethyl-dihydropterin diphosphate biosynthesis IV (Plasmodium) in an organism or community that the file does not name
Subsystem of ecoli_k12_genome (kshitijtandon/fisabio-gapseq-workshop), a genome-scale metabolic model of an organism or community that the file does not name. It holds 7 reactions and 2 genes.

1. GTP 7,8-8,9-dihydrolase, EC 3.5.4.16
   H2O + GTP -> 2 H+ + Formate + 7,8-Dihydroneopterin 3'-triphosphate  (cytosol)
   Genes: NP_416658.1

2. formamidopyrimidine nucleoside triphosphate amidohydrolase, EC 3.5.4.16
   H2O + Formamidopyrimidine nucleoside triphosphate <-> H+ + Formate + 2,5-Diaminopyrimidine nucleoside triphosphate  (cytosol)
   Genes: NP_416658.1

3. 2,5-Diaminopyrimidine nucleoside triphosphate mutase, EC 3.5.4.16
   2,5-Diaminopyrimidine nucleoside triphosphate <-> 2,5-Diamino-6-(5'-triphosphoryl-3',4'-trihydroxy-2'-oxopentyl)- amino-4-oxopyrimidine  (cytosol)
   Genes: NP_416658.1

4. 2-Amino-4-hydroxy-6-(erythro-1,2,3-trihydroxypropyl) dihydropteridine triphosphate hydrolase, EC 3.5.4.16
   2,5-Diamino-6-(5'-triphosphoryl-3',4'-trihydroxy-2'-oxopentyl)- amino-4-oxopyrimidine -> H2O + 7,8-Dihydroneopterin 3'-triphosphate  (cytosol)
   Genes: NP_416658.1

5. GTP 8,9-hydrolase, EC 3.5.4.16
   H2O + GTP -> H+ + Formamidopyrimidine nucleoside triphosphate  (cytosol)
   Genes: NP_416658.1

6. ATP:2-amino-4-hydroxy-6-hydroxymethyl-7,8-dihydropteridine 6'-pyrophosphotransferase, EC 2.7.6.3
   ATP + 6-hydroxymethyl dihydropterin -> H+ + AMP + 2-Amino-4-hydroxy-6-hydroxymethyl-7-8-dihydropteridinediphosphate  (cytosol)
   Genes: NP_414684.1

7. 2-amino-4-hydroxy-6-hydroxymethyldihydropteridine diphosphokinase, EC 2.7.6.3
   ATP + 2-amino-6-[1-hydroxyethyl]-7-methyl-7,8-dihydropterin -> 2 H+ + AMP + [1-(2-amino-7-methyl-4-oxo-7,8-dihydro-3H-pteridin-6-yl)]ethyl diphosphate  (cytosol)
   Genes: NP_414684.1

Genes: NP_416658.1, NP_414684.1